Diaphorobacter-nitroreducens (paromita98/RECONSTRUCTION-OF-GENOME-SCALE-METABOLIC-MODEL): sulfate activation for sulfonation
Organism: Diaphorobacter nitroreducens
4 reactions and 2 genes.

- ATP + Sulfate <=> PPi + APS in the cytosol. ATP:sulfate adenylyltransferase (EC 2.7.7.4), encoded by NZ_CP016278_1_784669_783353 and NZ_CP016278_1_785655_784753. KEGG R00529; MetaNetX MNXR104240.
- ATP + APS => H+ + ADP + 3-phosphoadenylylsulfate in the cytosol. ATP:adenylylsulfate 3'-phosphotransferase (EC 2.7.1.25), no gene assigned. KEGG R00509; MetaNetX MNXR95159.
- ATP + Selenate => PPi + H+ + Adenylylselenate in the cytosol. ATP:selenate adenylyltransferase (EC 2.7.7.4), encoded by NZ_CP016278_1_784669_783353 and NZ_CP016278_1_785655_784753. KEGG R04929; MetaNetX MNXR109227.
- ATP + Adenylylselenate => H+ + ADP + 3'-Phosphoadenylylselenate in the cytosol. ATP:adenylylsulfate 3'-phosphotransferase (EC 2.7.1.25), no gene assigned. KEGG R04928; MetaNetX MNXR109226.